Metabolic pathways - Corynebacterium xerosis (part 4 of 6)
KEGG pathway cxe01100
Organism: Corynebacterium xerosis (Prokaryotes > Bacteria > Actinomycetota > Corynebacterium)
Projected from a reference pathway through KEGG orthologs, so not all of it need apply to this organism.
Only part of this genome's gene assignments is listed here.

C10-C20 isoprenoid biosynthesis, bacteria (module M00364, partly present)
(1) Dimethylallyl diphosphate + Isopentenyl diphosphate <=> Geranyl diphosphate. Dimethylallyl diphosphate + Isopentenyl diphosphate <=> Diphosphate + Geranyl diphosphate (R01658, EC 2.5.1.1). Catalysed by geranylgeranyl diphosphate synthase, type I: FOB82_00770.
(2) Geranyl diphosphate + Isopentenyl diphosphate <=> trans,trans-Farnesyl diphosphate. Geranyl diphosphate + Isopentenyl diphosphate <=> Diphosphate + trans,trans-Farnesyl diphosphate (R02003, EC 2.5.1.10). Catalysed by geranylgeranyl diphosphate synthase, type I: FOB82_00770.
(3) trans,trans-Farnesyl diphosphate + Isopentenyl diphosphate <=> Geranylgeranyl diphosphate. trans,trans-Farnesyl diphosphate + Isopentenyl diphosphate <=> Diphosphate + Geranylgeranyl diphosphate (R02061, EC 2.5.1.29). Catalysed by geranylgeranyl diphosphate synthase, type I: FOB82_00770.

Methionine degradation (module M00035, partly present)
(1) L-Methionine <=> S-Adenosyl-L-methionine. Orthophosphate + Diphosphate + S-Adenosyl-L-methionine <=> ATP + L-Methionine + H2O (R00177, EC 2.5.1.6). Catalysed by S-adenosylmethionine synthetase: FOB82_11970.
(2) S-Adenosyl-L-methionine <=> S-Adenosyl-L-homocysteine. S-Adenosyl-L-methionine + DNA cytosine <=> S-Adenosyl-L-homocysteine + 5-Methylcytosine in DNA (R04858, EC 2.1.1.37). Catalysed by DNA (cytosine-5)-methyltransferase 1: FOB82_09555.
(3) S-Adenosyl-L-homocysteine <=> L-Homocysteine. S-Adenosyl-L-homocysteine + H2O <=> Adenosine + L-Homocysteine (R00192, EC 3.13.2.1). Catalysed by adenosylhomocysteinase: FOB82_08090.
(4) L-Serine + L-Homocysteine <=> L-Cystathionine. Reaction R01290.

C1-unit interconversion, prokaryotes (module M00140, partly present)
(1) Tetrahydrofolate <=> 5,10-Methylenetetrahydrofolate. 5,10-Methylenetetrahydrofolate + Glycine + H2O <=> Tetrahydrofolate + L-Serine (R00945, EC 2.1.2.1). Catalysed by glycine hydroxymethyltransferase: FOB82_02000.
(2) 5,10-Methylenetetrahydrofolate <=> 5,10-Methenyltetrahydrofolate. 5,10-Methylenetetrahydrofolate + NADP+ <=> 5,10-Methenyltetrahydrofolate + NADPH (R01220, EC 1.5.1.5). Catalysed by methylenetetrahydrofolate dehydrogenase (NADP+) / methenyltetrahydrofolate cyclohydrolase: FOB82_07725.
(3) 5,10-Methenyltetrahydrofolate <=> 10-Formyltetrahydrofolate. 5,10-Methenyltetrahydrofolate + H2O <=> 10-Formyltetrahydrofolate + H+ (R01655, EC 3.5.4.9). Catalysed by methylenetetrahydrofolate dehydrogenase (NADP+) / methenyltetrahydrofolate cyclohydrolase: FOB82_07725.
(4) 10-Formyltetrahydrofolate <=> Tetrahydrofolate. Reaction R00943.

Pantothenate biosynthesis, valine/L-aspartate => pantothenate (module M00119, partly present)
(1) L-Valine <=> 3-Methyl-2-oxobutanoic acid. Reaction R01214 (FOB82_00950), as in step 5 of module M00019.
(2) 3-Methyl-2-oxobutanoic acid <=> 2-Dehydropantoate. 5,10-Methylenetetrahydrofolate + 3-Methyl-2-oxobutanoic acid + H2O <=> Tetrahydrofolate + 2-Dehydropantoate (R01226, EC 2.1.2.11). Catalysed by 3-methyl-2-oxobutanoate hydroxymethyltransferase: panB (FOB82_01105).
(3) 2-Dehydropantoate <=> (R)-Pantoate. Reaction R02472.
(4) New starting compound: L-Aspartate <=> beta-Alanine. L-Aspartate <=> beta-Alanine + CO2 (R00489, EC 4.1.1.11). Catalysed by aspartate 1-decarboxylase: FOB82_04110.
(5) (R)-Pantoate + beta-Alanine <=> Pantothenate. Reaction R02473.

Assimilatory sulfate reduction, sulfate => H2S (module M00176, partly present)
(1) Sulfate <=> Adenylyl sulfate. ATP + Sulfate <=> Diphosphate + Adenylyl sulfate (R00529, EC 2.7.7.4). Catalysed by sulfate adenylyltransferase subunit 1: FOB82_04445; sulfate adenylyltransferase subunit 2: cysD (FOB82_04450).
(2) Adenylyl sulfate <=> 3'-Phosphoadenylyl sulfate. Reaction R00509.
(3) 3'-Phosphoadenylyl sulfate <=> Sulfite. Thioredoxin + 3'-Phosphoadenylyl sulfate <=> Thioredoxin disulfide + Sulfite + Adenosine 3',5'-bisphosphate (R02021, EC 1.8.4.8). Catalysed by phosphoadenosine phosphosulfate reductase: FOB82_04455.
(4) Sulfite <=> Hydrogen sulfide. Hydrogen sulfide + 6 Oxidized ferredoxin + 3 H2O <=> Sulfite + 6 Reduced ferredoxin + 6 H+ (R00859, EC 1.8.7.1). Catalysed by sulfite reductase (ferredoxin): FOB82_04465.

Isoleucine biosynthesis, pyruvate => 2-oxobutanoate (module M00535, partly present)
(1) Pyruvate <=> (R)-2-Methylmalate. Reaction R07399.
(2) (R)-2-Methylmalate <=> 2-Methylmaleate. (R)-2-Methylmalate <=> 2-Methylmaleate + H2O (R03896, EC 4.2.1.35). Catalysed by 3-isopropylmalate/(R)-2-methylmalate dehydratase large subunit: leuC; 3-isopropylmalate/(R)-2-methylmalate dehydratase small subunit: leuD.
(3) 2-Methylmaleate <=> D-erythro-3-Methylmalate. 2-Methylmaleate + H2O <=> D-erythro-3-Methylmalate (R03898, EC 4.2.1.35). Catalysed by 3-isopropylmalate/(R)-2-methylmalate dehydratase large subunit: leuC; 3-isopropylmalate/(R)-2-methylmalate dehydratase small subunit: leuD.
(4) D-erythro-3-Methylmalate <=> 2-Oxobutanoate. 2-Oxobutanoate + CO2 + NADH + H+ <=> D-erythro-3-Methylmalate + NAD+ (R00994, EC 1.1.1.85). Catalysed by 3-isopropylmalate dehydrogenase: FOB82_10200.

Galactose degradation, Leloir pathway, galactose => alpha-D-glucose-1P (module M00632, partly present)
(1) D-Galactose <=> alpha-D-Galactose (R10619, EC 5.1.3.3). Catalysed by aldose 1-epimerase: FOB82_11145.
(2) alpha-D-Galactose <=> alpha-D-Galactose 1-phosphate. ATP + alpha-D-Galactose <=> ADP + alpha-D-Galactose 1-phosphate (R01092, EC 2.7.1.6). Catalysed by galactokinase: FOB82_01125, galK (FOB82_11160).
(3) alpha-D-Galactose 1-phosphate + UDP-glucose <=> UDP-alpha-D-galactose + D-Glucose 1-phosphate. Reaction R00955.
(4) UDP-alpha-D-galactose <=> UDP-glucose. Reaction R00291 (FOB82_06700, galE), as in step 1 of module M01004.

Thiamine salvage pathway, HMP/HET => TMP (module M00899, partly present)
(1) 5-(2-Hydroxyethyl)-4-methylthiazole <=> 4-Methyl-5-(2-phosphooxyethyl)thiazole. Reaction R04448.
(2) New starting compound: 4-Amino-5-hydroxymethyl-2-methylpyrimidine <=> 4-Amino-2-methyl-5-(phosphooxymethyl)pyrimidine. ATP + 4-Amino-5-hydroxymethyl-2-methylpyrimidine <=> ADP + 4-Amino-2-methyl-5-(phosphooxymethyl)pyrimidine (R03471, EC 2.7.1.49). Catalysed by hydroxymethylpyrimidine/phosphomethylpyrimidine kinase: FOB82_01305.
(3) 4-Amino-2-methyl-5-(phosphooxymethyl)pyrimidine <=> 4-Amino-5-hydroxymethyl-2-methylpyrimidine diphosphate. Reaction R04509 (FOB82_01305), as in step 7 of module M00895.
(4) 4-Amino-5-hydroxymethyl-2-methylpyrimidine diphosphate + 4-Methyl-5-(2-phosphooxyethyl)thiazole <=> Thiamin monophosphate. 4-Amino-5-hydroxymethyl-2-methylpyrimidine diphosphate + 4-Methyl-5-(2-phosphooxyethyl)thiazole <=> Diphosphate + Thiamin monophosphate (R03223, EC 2.5.1.3). Catalysed by thiamine-phosphate pyrophosphorylase: FOB82_04390.

Glycogen degradation, glycogen => glucose-6P (module M00855, partly present)
(1) Starch <=> D-Glucose 1-phosphate. Starch + Orthophosphate <=> Amylose + D-Glucose 1-phosphate (R02111, EC 2.4.1.1). Catalysed by glycogen phosphorylase: glgP (FOB82_09990); 4-alpha-glucanotransferase: malQ (FOB82_01440).
(2) D-Glucose 1-phosphate <=> D-Glucose 6-phosphate (R08639, EC 5.4.2.2). Catalysed by phosphoglucomutase: FOB82_08315.

Zeaxanthin biosynthesis, lycopene => beta-carotene => zeaxanthin (module M01045, partly present)
(1) Lycopene <=> gamma-Carotene (R05341, EC 5.5.1.19). Catalysed by lycopene beta-cyclase: FOB82_12165.
(2) gamma-Carotene <=> beta-Carotene (R03824, EC 5.5.1.19). Catalysed by lycopene beta-cyclase: FOB82_12165.
(3) beta-Carotene => beta-Cryptoxanthin. Reaction R07558.
(4) beta-Cryptoxanthin => Zeaxanthin. Reaction R07559.

Further reactions
* Acetoacetyl-[acp] <=> (3R)-3-Hydroxybutanoyl-[acyl-carrier protein]. (3R)-3-Hydroxybutanoyl-[acyl-carrier protein] + NADP+ <=> Acetoacetyl-[acp] + NADPH + H+ (R04533, EC 1.1.1.100). Catalysed by 3-oxoacyl-[acyl-carrier protein] reductase: FOB82_03735.
* 3-Oxohexanoyl-[acp] <=> (3R)-3-Hydroxyhexanoyl-[acyl-carrier protein]. (3R)-3-Hydroxyhexanoyl-[acyl-carrier protein] + NADP+ <=> 3-Oxohexanoyl-[acp] + NADPH + H+ (R04953, EC 1.1.1.100). Catalysed by 3-oxoacyl-[acyl-carrier protein] reductase: FOB82_03735.
* 3-Oxooctanoyl-[acp] <=> (3R)-3-Hydroxyoctanoyl-[acyl-carrier protein]. (3R)-3-Hydroxyoctanoyl-[acyl-carrier protein] + NADP+ <=> 3-Oxooctanoyl-[acp] + NADPH + H+ (R04536, EC 1.1.1.100). Catalysed by 3-oxoacyl-[acyl-carrier protein] reductase: FOB82_03735.
* 3-Oxodecanoyl-[acp] <=> (3R)-3-Hydroxydecanoyl-[acyl-carrier protein]. (3R)-3-Hydroxydecanoyl-[acyl-carrier protein] + NADP+ <=> 3-Oxodecanoyl-[acp] + NADPH (R04534, EC 1.1.1.100). Catalysed by 3-oxoacyl-[acyl-carrier protein] reductase: FOB82_03735.
* 3-Oxododecanoyl-[acp] <=> (3R)-3-Hydroxydodecanoyl-[acyl-carrier protein]. (3R)-3-Hydroxydodecanoyl-[acyl-carrier protein] + NADP+ <=> 3-Oxododecanoyl-[acp] + NADPH + H+ (R04964, EC 1.1.1.100). Catalysed by 3-oxoacyl-[acyl-carrier protein] reductase: FOB82_03735.
* 3-Oxotetradecanoyl-[acp] <=> (3R)-3-Hydroxytetradecanoyl-[acyl-carrier protein]. (3R)-3-Hydroxytetradecanoyl-[acyl-carrier protein] + NADP+ <=> 3-Oxotetradecanoyl-[acp] + NADPH + H+ (R04566, EC 1.1.1.100). Catalysed by 3-oxoacyl-[acyl-carrier protein] reductase: FOB82_03735.
* 3-Oxohexadecanoyl-[acp] <=> (3R)-3-Hydroxypalmitoyl-[acyl-carrier protein]. (3R)-3-Hydroxypalmitoyl-[acyl-carrier protein] + NADP+ <=> 3-Oxohexadecanoyl-[acp] + NADPH + H+ (R04543, EC 1.1.1.100). Catalysed by 3-oxoacyl-[acyl-carrier protein] reductase: FOB82_03735.
* Acetyl-CoA <=> Malonyl-CoA. ATP + Acetyl-CoA + HCO3- <=> ADP + Orthophosphate + Malonyl-CoA (R00742, EC 6.4.1.2). Catalysed by acetyl-CoA/propionyl-CoA/long-chain acyl-CoA carboxylase, biotin carboxylase, biotin carboxyl carrier protein: FOB82_02855.
* 3-Hydroxypropionyl-CoA <=> Propenoyl-CoA. 3-Hydroxypropionyl-CoA <=> Propenoyl-CoA + H2O (R03045, EC 4.2.1.17). Catalysed by enoyl-CoA hydratase: FOB82_03395; 3-hydroxyacyl-CoA dehydrogenase / enoyl-CoA hydratase / 3-hydroxybutyryl-CoA epimerase: FOB82_04785.
* OPC8-CoA <=> trans-2-Enoyl-OPC8-CoA. OPC8-CoA + FAD <=> trans-2-Enoyl-OPC8-CoA + FADH2 (R07888, EC 1.3.3.6). Catalysed by acyl-CoA oxidase: FOB82_05775.
* OPC6-CoA <=> trans-2-Enoyl-OPC6-CoA. OPC6-CoA + FAD <=> trans-2-Enoyl-OPC6-CoA + FADH2 (R07892, EC 1.3.3.6). Catalysed by acyl-CoA oxidase: FOB82_05775.
* OPC4-CoA <=> trans-2-Enoyl-OPC4-CoA. OPC4-CoA + FAD <=> trans-2-Enoyl-OPC4-CoA + FADH2 (R07896, EC 1.3.3.6). Catalysed by acyl-CoA oxidase: FOB82_05775.
* Phosphoenolpyruvate <=> Oxaloacetate. Orthophosphate + Oxaloacetate <=> H2O + Phosphoenolpyruvate + CO2 (R00345, EC 4.1.1.31). Catalysed by phosphoenolpyruvate carboxylase: FOB82_12060.
* (2S)-Ethylmalonyl-CoA <=> (2R)-Ethylmalonyl-CoA (R09979, EC 5.1.99.1). Catalysed by methylmalonyl-CoA/ethylmalonyl-CoA epimerase: mce.
* 2-Oxoglutarate <=> L-Glutamate. L-Glutamate + NADP+ + H2O <=> 2-Oxoglutarate + Ammonia + NADPH + H+ (R00248, EC 1.4.1.13, 1.4.1.4). Catalysed by glutamate dehydrogenase (NADP+): FOB82_00245; glutamate synthase (NADPH) large chain: gltB (FOB82_05785); glutamate synthase (NADPH) small chain: gltD (FOB82_05790).
* D-Erythrose 4-phosphate + Glycerone phosphate <=> Sedoheptulose 1,7-bisphosphate. Sedoheptulose 1,7-bisphosphate <=> Glycerone phosphate + D-Erythrose 4-phosphate (R01829, EC 4.1.2.13). Catalysed by fructose-bisphosphate aldolase, class I: FOB82_04605.
* S-Adenosylmethioninamine <=> 5'-Methylthioadenosine. S-Adenosylmethioninamine + Putrescine <=> 5'-Methylthioadenosine + Spermidine (R01920, EC 2.5.1.16). Catalysed by spermidine synthase: FOB82_04055.
* 5'-Methylthioadenosine <=> 5-Methylthio-D-ribose. 5'-Methylthioadenosine + H2O <=> Adenine + 5-Methylthio-D-ribose (R01401, EC 3.2.2.9). Catalysed by adenosylhomocysteine nucleosidase: FOB82_02200.
* 5'-Methylthioadenosine <=> S-Methyl-5-thio-D-ribose 1-phosphate. 5'-Methylthioadenosine + Orthophosphate <=> Adenine + S-Methyl-5-thio-D-ribose 1-phosphate (R01402, EC 2.4.2.28). Catalysed by purine-nucleoside/S-methyl-5'-thioadenosine phosphorylase / adenosine deaminase: pgeF (FOB82_00675).
* Sirohydrochlorin <=> Cobalt-sirohydrochlorin. Sirohydrochlorin + Cobalt ion <=> Cobalt-sirohydrochlorin + 2 H+ (R05807, EC 4.99.1.3). Catalysed by sirohydrochlorin cobaltochelatase: FOB82_00270.
* Cobalt-sirohydrochlorin <=> Cobalt-factor III. Cobalt-sirohydrochlorin + S-Adenosyl-L-methionine <=> Cobalt-factor III + S-Adenosyl-L-homocysteine (R05808, EC 2.1.1.151). Catalysed by precorrin-2 C20-methyltransferase / precorrin-3B C17-methyltransferase: cobJ.
* Cobalt-precorrin 4 <=> Cobalt-precorrin 5A. Cobalt-precorrin 4 + S-Adenosyl-L-methionine <=> Cobalt-precorrin 5A + S-Adenosyl-L-homocysteine (R05810, EC 2.1.1.271). Catalysed by precorrin-4/cobalt-precorrin-4 C11-methyltransferase: cobM.
* Cobalt-precorrin 6 <=> Cobalt-dihydro-precorrin 6. Cobalt-precorrin 6 + NADH + H+ <=> Cobalt-dihydro-precorrin 6 + NAD+ (R05812, EC 1.3.1.106). Catalysed by precorrin-6A/cobalt-precorrin-6A reductase: FOB82_12500.
* Cobalt-dihydro-precorrin 6 <=> Cobalt-precorrin 7. Cobalt-dihydro-precorrin 6 + S-Adenosyl-L-methionine <=> Cobalt-precorrin 7 + S-Adenosyl-L-homocysteine + CO2 (R07774, EC 2.1.1.196). Catalysed by precorrin-6B C5,15-methyltransferase / cobalt-precorrin-6B C5,C15-methyltransferase: cbiE.
* Cobalt-precorrin 7 <=> Cobalt-precorrin 8. Cobalt-precorrin 7 + S-Adenosyl-L-methionine <=> Cobalt-precorrin 8 + S-Adenosyl-L-homocysteine (R07775, EC 2.1.1.289). Catalysed by precorrin-6B C5,15-methyltransferase / cobalt-precorrin-6B C5,C15-methyltransferase: cbiE.
* Cobalt-precorrin 8 <=> Cobyrinate (R05814, EC 5.4.99.60). Catalysed by precorrin-8X/cobalt-precorrin-8 methylmutase: FOB82_12510.
* Cobyrinate <=> Cob(II)yrinate a,c diamide. Cobyrinate + 2 L-Glutamine + 2 ATP + 2 H2O <=> Cob(II)yrinate a,c diamide + 2 L-Glutamate + 2 ADP + 2 Orthophosphate (R05815, EC 6.3.5.11). Catalysed by cobyrinic acid a,c-diamide synthase: FOB82_11010.
* 15-cis-Phytoene <=> all-trans-Phytofluene. 15-cis-Phytoene + Acceptor <=> all-trans-Phytofluene + Reduced acceptor (R09692, EC 1.3.99.28, 1.3.99.29, 1.3.99.31). Catalysed by phytoene desaturase: crtI (FOB82_00775).
* all-trans-Phytofluene <=> all-trans-zeta-Carotene. all-trans-Phytofluene + Acceptor <=> all-trans-zeta-Carotene + Reduced acceptor (R04787, EC 1.3.99.28, 1.3.99.29, 1.3.99.31). Catalysed by phytoene desaturase: crtI.
* all-trans-zeta-Carotene <=> all-trans-Neurosporene. all-trans-zeta-Carotene + Reduced acceptor + Oxygen <=> all-trans-Neurosporene + 2 H2O + Acceptor (R04798, EC 1.3.99.26, 1.3.99.28, 1.3.99.31). Catalysed by phytoene desaturase: crtI.
* all-trans-Neurosporene <=> Lycopene. all-trans-Neurosporene + Reduced acceptor + Oxygen <=> Lycopene + Acceptor + 2 H2O (R04800, EC 1.3.99.26, 1.3.99.31). Catalysed by phytoene desaturase: crtI.
* Dolichyl phosphate D-mannose + [Protein]-L-serine <=> (Man)1 (Ser/Thr)1. Dolichyl phosphate D-mannose + [Protein]-L-serine <=> Dolichyl phosphate + G13027 (R07620, EC 2.4.1.109). Catalysed by dolichyl-phosphate-mannose-protein mannosyltransferase: FOB82_02595.
* 5-Oxopentanoate <=> Glutarate. 5-Oxopentanoate + NAD+ + H2O <=> Glutarate + NADH + H+ (R02401, EC 1.2.1.20). Catalysed by succinate-semialdehyde dehydrogenase / glutarate-semialdehyde dehydrogenase: FOB82_02060, FOB82_07905.
* D-Glycerate <=> 2-Phospho-D-glycerate. D-Glycerate + ATP <=> 2-Phospho-D-glycerate + ADP (R08572, EC 2.7.1.165). Catalysed by glycerate 2-kinase: FOB82_00255, FOB82_02265.
* 2-Phosphoglycolate <=> Glycolate. 2-Phosphoglycolate + H2O <=> Glycolate + Orthophosphate (R01334, EC 3.1.3.18). Catalysed by phosphoglycolate phosphatase: FOB82_01175.
* Glycolate + Oxygen <=> Glyoxylate + Hydrogen peroxide (R00475, EC 1.1.3.15). Catalysed by glycolate dehydrogenase FAD-linked subunit: FOB82_10695.
* 3-Ketoglutaryl-[acp] methyl ester <=> 3-Hydroxyglutaryl-[acp] methyl ester. 3-Ketoglutaryl-[acp] methyl ester + NADPH + H+ <=> 3-Hydroxyglutaryl-[acp] methyl ester + NADP+ (R10116, EC 1.1.1.100). Catalysed by 3-oxoacyl-[acyl-carrier protein] reductase: FOB82_03735.
* 3-Ketopimeloyl-[acp] methyl ester <=> 3-Hydroxypimeloyl-[acp] methyl ester. 3-Ketopimeloyl-[acp] methyl ester + NADPH + H+ <=> 3-Hydroxypimeloyl-[acp] methyl ester + NADP+ (R10120, EC 1.1.1.100). Catalysed by 3-oxoacyl-[acyl-carrier protein] reductase: FOB82_03735.
* Guanosine <=> alpha-D-Ribose 1-phosphate. Guanosine + Orthophosphate <=> Guanine + alpha-D-Ribose 1-phosphate (R02147, EC 2.4.2.1). Catalysed by purine-nucleoside phosphorylase: deoD (FOB82_08385); purine-nucleoside/S-methyl-5'-thioadenosine phosphorylase / adenosine deaminase: pgeF.
* 2-Methoxy-6-all-trans-polyprenyl-1,4-benzoquinol <=> 5-Methoxy-2-methyl-3-(all-trans-polyprenyl)benzene-1,4-diol. S-Adenosyl-L-methionine + 2-Methoxy-6-all-trans-polyprenyl-1,4-benzoquinol <=> S-Adenosyl-L-homocysteine + 5-Methoxy-2-methyl-3-(all-trans-polyprenyl)benzene-1,4-diol (R09737, EC 2.1.1.201). Catalysed by demethylmenaquinone methyltransferase / 2-methoxy-6-polyprenyl-1,4-benzoquinol methylase: FOB82_07075.
* UDP-glucose <=> UDP-glucuronate. UDP-glucose + H2O + 2 NAD+ <=> UDP-glucuronate + 2 NADH + 2 H+ (R00286, EC 1.1.1.22). Catalysed by UDPglucose 6-dehydrogenase: FOB82_04695.
* trans-Cinnamate <=> cis-3-(3-Carboxyethenyl)-3,5-cyclohexadiene-1,2-diol. trans-Cinnamate + Oxygen + NADH + H+ <=> cis-3-(3-Carboxyethenyl)-3,5-cyclohexadiene-1,2-diol + NAD+ (R06783, EC 1.14.12.19). Catalysed by 3-phenylpropionate/trans-cinnamate dioxygenase ferredoxin reductase component: FOB82_09125.
* 2-(1,2-Epoxy-1,2-dihydrophenyl)acetyl-CoA <=> 2-Oxepin-2(3H)-ylideneacetyl-CoA (R09837, EC 5.3.3.18). Catalysed by 2-(1,2-epoxy-1,2-dihydrophenyl)acetyl-CoA isomerase: FOB82_01880.
* 3-Oxo-5,6-dehydrosuberyl-CoA <=> 5-Carboxy-2-pentenoyl-CoA. 3-Oxo-5,6-dehydrosuberyl-CoA + CoA <=> 5-Carboxy-2-pentenoyl-CoA + Acetyl-CoA (R09839, EC 2.3.1.223). Catalysed by 2-(1,2-epoxy-1,2-dihydrophenyl)acetyl-CoA isomerase: FOB82_01880.
* 5-Carboxy-2-pentenoyl-CoA <=> (3S)-3-Hydroxyadipyl-CoA. 5-Carboxy-2-pentenoyl-CoA + H2O <=> (3S)-3-Hydroxyadipyl-CoA (R06942, EC 4.2.1.17). Catalysed by enoyl-CoA hydratase: FOB82_03395; 3-hydroxyacyl-CoA dehydrogenase / enoyl-CoA hydratase / 3-hydroxybutyryl-CoA epimerase: FOB82_04785.
* (3S)-3-Hydroxyadipyl-CoA <=> 3-Oxoadipyl-CoA. (3S)-3-Hydroxyadipyl-CoA + NAD+ <=> 3-Oxoadipyl-CoA + NADH + H+ (R06941, EC 1.1.1.157, 1.1.1.35). Catalysed by 3-hydroxybutyryl-CoA dehydrogenase: FOB82_01540; 3-hydroxyacyl-CoA dehydrogenase / enoyl-CoA hydratase / 3-hydroxybutyryl-CoA epimerase: FOB82_04785.
* 3,4-Dihydroxy-L-phenylalanine <=> 4,5-seco-Dopa. 3,4-Dihydroxy-L-phenylalanine + Oxygen <=> 4,5-seco-Dopa (R08836, EC 1.13.11.-). Catalysed by 4,5-DOPA dioxygenase extradiol: ygiD (FOB82_05650).
* Pyruvate <=> L-Alanine. L-Alanine + 2-Oxoglutarate <=> Pyruvate + L-Glutamate (R00258, EC 2.6.1.2). Catalysed by alanine-synthesizing transaminase: FOB82_04685.
* (6Z,9Z,12Z,15Z,18Z,21Z)-Tetracosahexaenoyl-CoA => (2E,6Z,9Z,12Z,15Z,18Z,21Z)-Tetracosaheptaenoyl-CoA. (6Z,9Z,12Z,15Z,18Z,21Z)-Tetracosahexaenoyl-CoA + Oxygen <=> (2E,6Z,9Z,12Z,15Z,18Z,21Z)-Tetracosaheptaenoyl-CoA + Hydrogen peroxide (R07934, EC 1.3.3.6). Catalysed by acyl-CoA oxidase: FOB82_05775.
* (6Z,9Z,12Z,15Z,18Z)-Tetracosapentaenoyl-CoA => (2E,6Z,9Z,12Z,15Z,18Z)-Tetracosahexaenoyl-CoA. (6Z,9Z,12Z,15Z,18Z)-Tetracosapentaenoyl-CoA + Oxygen <=> (2E,6Z,9Z,12Z,15Z,18Z)-Tetracosahexaenoyl-CoA + Hydrogen peroxide (R07950, EC 1.3.3.6). Catalysed by acyl-CoA oxidase: FOB82_05775.
* Indoleglycerol phosphate <=> Indole. Indoleglycerol phosphate <=> Indole + D-Glyceraldehyde 3-phosphate (R02340, EC 4.2.1.20). Catalysed by tryptophan synthase alpha chain: FOB82_00340; tryptophan synthase beta chain: trpB, FOB82_01135.
* Nitrite <=> Nitric oxide. Nitric oxide + H2O + Ferricytochrome c <=> Nitrite + Ferrocytochrome c + H+ (R00783, EC 1.7.2.1). Catalysed by nitrite reductase (NO-forming): FOB82_05805.
* Nitrite <=> Nitric oxide. Nitric oxide + H2O + Oxidized azurin <=> Nitrite + Reduced azurin + H+ (R00785, EC 1.7.2.1). Catalysed by nitrite reductase (NO-forming): FOB82_05805.
* L-2-Amino-6-oxoheptanedioate <=> meso-2,6-Diaminoheptanedioate. meso-2,6-Diaminoheptanedioate + NADP+ + H2O <=> L-2-Amino-6-oxoheptanedioate + Ammonia + NADPH + H+ (R02755, EC 1.4.1.16). Catalysed by diaminopimelate dehydrogenase: FOB82_06245.
* Acetate <=> Acetyl-CoA. ATP + Acetate + CoA <=> AMP + Diphosphate + Acetyl-CoA (R00235, EC 6.2.1.1). Catalysed by acetyl-CoA synthetase: FOB82_03860, FOB82_03870.
* 5,10-Methylenetetrahydrofolate <=> 5-Methyltetrahydrofolate. 5-Methyltetrahydrofolate + NAD+ <=> 5,10-Methylenetetrahydrofolate + NADH + H+ (R07168, EC 1.5.1.54). Catalysed by methylenetetrahydrofolate reductase (NADH): metF (FOB82_00765).
* 2-Oxo-3-hydroxy-4-phosphobutanoate <=> O-Phospho-4-hydroxy-L-threonine. O-Phospho-4-hydroxy-L-threonine + 2-Oxoglutarate <=> 2-Oxo-3-hydroxy-4-phosphobutanoate + L-Glutamate (R05085, EC 2.6.1.52). Catalysed by phosphoserine aminotransferase: serC.
* Adenosine <=> Inosine. Adenosine + H2O <=> Inosine + Ammonia (R01560, EC 3.5.4.4). Catalysed by adenosine deaminase: FOB82_07815; purine-nucleoside/S-methyl-5'-thioadenosine phosphorylase / adenosine deaminase: pgeF.
* Inosine <=> Hypoxanthine. Inosine + Orthophosphate <=> Hypoxanthine + alpha-D-Ribose 1-phosphate (R01863, EC 2.4.2.1). Catalysed by purine-nucleoside phosphorylase: deoD; purine-nucleoside/S-methyl-5'-thioadenosine phosphorylase / adenosine deaminase: pgeF.
* Thiamin monophosphate <=> Thiamine. Thiamin monophosphate + H2O <=> Thiamine + Orthophosphate (R02135, EC 3.1.3.100). Catalysed by ribosome biogenesis GTPase / thiamine phosphate phosphatase: rsgA (FOB82_08165).
* L-Threonine <=> 2-Oxobutanoate. L-Threonine <=> 2-Oxobutanoate + Ammonia (R00996, EC 4.3.1.19). Catalysed by threonine dehydratase: ilvA (FOB82_00575).
* S-Adenosyl-L-homocysteine <=> S-Ribosyl-L-homocysteine. S-Adenosyl-L-homocysteine + H2O <=> S-Ribosyl-L-homocysteine + Adenine (R00194, EC 3.2.2.9). Catalysed by adenosylhomocysteine nucleosidase: FOB82_02200.
* Ammonia <=> L-Glutamine. ATP + L-Glutamate + Ammonia <=> ADP + Orthophosphate + L-Glutamine (R00253, EC 6.3.1.2). Catalysed by glutamine synthetase: glnA (FOB82_00990), glnA (FOB82_01010), glnA (FOB82_01100).
* (2R)-3-Sulfolactate <=> 3-Sulfopyruvate. (2R)-3-Sulfolactate + NAD+ <=> 3-Sulfopyruvate + NADH + H+ (R07136, EC 1.1.1.37). Catalysed by malate dehydrogenase: FOB82_08755.
* N-Acetylornithine <=> L-Ornithine. N-Acetylornithine + L-Glutamate <=> L-Ornithine + N-Acetyl-L-glutamate (R02282, EC 2.3.1.35). Catalysed by glutamate N-acetyltransferase / amino-acid N-acetyltransferase: argJ.
* D-Mannonate <=> 2-Dehydro-3-deoxy-D-gluconate. D-Mannonate <=> 2-Dehydro-3-deoxy-D-gluconate + H2O (R05606, EC 4.2.1.8). Catalysed by mannonate dehydratase: FOB82_05105.
* Propanoyl-CoA <=> Propenoyl-CoA. Propanoyl-CoA + Oxygen <=> Propenoyl-CoA + Hydrogen peroxide (R12356, EC 1.3.3.6). Catalysed by acyl-CoA oxidase: FOB82_05775.
* 3-Oxopropanoate <=> Acetyl-CoA. 3-Oxopropanoate + CoA + NAD+ <=> Acetyl-CoA + CO2 + NADH + H+ (R00705, EC 1.2.1.18, 1.2.1.27). Catalysed by malonate-semialdehyde dehydrogenase (acetylating) / methylmalonate-semialdehyde dehydrogenase: mmsA (FOB82_03410).
* 3-Oxopropanoate <=> Acetyl-CoA. 3-Oxopropanoate + CoA + NADP+ <=> Acetyl-CoA + CO2 + NADPH + H+ (R00706, EC 1.2.1.18). Catalysed by malonate-semialdehyde dehydrogenase (acetylating) / methylmalonate-semialdehyde dehydrogenase: mmsA.
* O-Phospho-L-homoserine <=> L-Threonine. O-Phospho-L-homoserine + H2O <=> L-Threonine + Orthophosphate (R01466, EC 4.2.3.1). Catalysed by threonine synthase: FOB82_01040.
* N-Acylsphingosine <=> Sphingosine. N-Acylsphingosine + H2O <=> Fatty acid + Sphingosine (R01494, EC 3.5.1.23). Catalysed by neutral ceramidase: FOB82_11410.
* Adenylated molybdopterin <=> Molybdoenzyme molybdenum cofactor. Adenylated molybdopterin + Molybdate <=> Molybdoenzyme molybdenum cofactor + AMP + H2O (R09735, EC 2.10.1.1). Catalysed by molybdopterin molybdotransferase: FOB82_02625.
* L-Serine <=> Pyruvate. L-Serine <=> Pyruvate + Ammonia (R00220, EC 4.3.1.17, 4.3.1.19). Catalysed by L-serine dehydratase: FOB82_11790; threonine dehydratase: ilvA.
* 8-Amino-7-(carboxyamino)nonanoate <=> Dethiobiotin. 8-Amino-7-(carboxyamino)nonanoate + ATP <=> Dethiobiotin + ADP + Orthophosphate (R12934, EC 6.3.3.3). Catalysed by dethiobiotin synthetase: FOB82_12815, FOB82_12835.
* L-Glutamate + L-Cysteine <=> gamma-L-Glutamyl-L-cysteine. ATP + L-Glutamate + L-Cysteine <=> ADP + Orthophosphate + gamma-L-Glutamyl-L-cysteine (R00894, EC 6.3.2.2). Catalysed by glutamate---cysteine ligase / carboxylate-amine ligase: FOB82_04235, FOB82_04290.
* Decaprenol phosphate + UDP-N-acetyl-D-glucosamine <=> GlcNAc-pyrophosphoryldecaprenol. UDP-N-acetyl-D-glucosamine + Decaprenol phosphate <=> UMP + GlcNAc-pyrophosphoryldecaprenol (R12075, EC 2.7.8.35). Catalysed by UDP-GlcNAc:undecaprenyl-phosphate/decaprenyl-phosphate GlcNAc-1-phosphate transferase: FOB82_09710.
* Glycolipid 4 <=> Glycolipid 5. UDP-alpha-D-galactofuranose + Glycolipid 4 <=> UDP + Glycolipid 5 (R12080, EC 2.4.1.288). Catalysed by galactofuranosylgalactofuranosylrhamnosyl-N-acetylglucosaminyl-diphospho-decaprenol beta-1,5/1,6-galactofuranosyltransferase: FOB82_06025.
* 1D-myo-Inositol 3-phosphate <=> myo-Inositol. 1D-myo-Inositol 3-phosphate + H2O <=> myo-Inositol + Orthophosphate (R01187, EC 3.1.3.25). Catalysed by myo-inositol-1(or 4)-monophosphatase: FOB82_00375, FOB82_11530.
* 2-Oxo-2,3-dihydrofuran-5-acetate <=> 3-Oxoadipate. 2-Oxo-2,3-dihydrofuran-5-acetate + H2O <=> 3-Oxoadipate (R02991, EC 3.1.1.24). Catalysed by 3-oxoadipate enol-lactonase: pcaD (FOB82_01865).
* 1-Acyl-sn-glycerol 3-phosphate <=> Phosphatidate. Phosphatidate + CoA <=> 1-Acyl-sn-glycerol 3-phosphate + Acyl-CoA (R02241, EC 2.3.1.51). Catalysed by 1-acyl-sn-glycerol-3-phosphate acyltransferase: FOB82_00835.
* 1,2-Diacyl-sn-glycerol <=> Triacylglycerol. Triacylglycerol + CoA <=> 1,2-Diacyl-sn-glycerol + Acyl-CoA (R02251, EC 2.3.1.20). Catalysed by diacylglycerol O-acyltransferase / trehalose O-mycolyltransferase / mycolyltransferase Ag85: FOB82_04900.
* (S)-1-Pyrroline-5-carboxylate <=> L-Proline. L-Proline + NAD+ <=> (S)-1-Pyrroline-5-carboxylate + NADH + H+ (R01248, EC 1.5.1.2). Catalysed by pyrroline-5-carboxylate reductase: proC.
* delta-Carotene <=> alpha-Carotene (R06962, EC 5.5.1.19). Catalysed by lycopene beta-cyclase: FOB82_12165.
* Succinate semialdehyde <=> Succinate. Succinate semialdehyde + NAD+ + H2O <=> Succinate + NADH + H+ (R00713, EC 1.2.1.16). Catalysed by succinate-semialdehyde dehydrogenase / glutarate-semialdehyde dehydrogenase: FOB82_02060, FOB82_07905.
* Succinate semialdehyde <=> Succinate. Succinate semialdehyde + NADP+ + H2O <=> Succinate + NADPH + H+ (R00714, EC 1.2.1.16, 1.2.1.79). Catalysed by succinate-semialdehyde dehydrogenase / glutarate-semialdehyde dehydrogenase: FOB82_02060, FOB82_07905.
* Phosphatidate <=> CDP-diacylglycerol. CTP + Phosphatidate <=> Diphosphate + CDP-diacylglycerol (R01799, EC 2.7.7.41). Catalysed by phosphatidate cytidylyltransferase: FOB82_10875.
* L-Arogenate <=> L-Phenylalanine. L-Arogenate <=> L-Phenylalanine + H2O + CO2 (R00691, EC 4.2.1.51). Catalysed by prephenate dehydratase: pheA.
* Hexadecanoic acid <=> Palmitoyl-CoA. ATP + Hexadecanoic acid + CoA <=> AMP + Palmitoyl-CoA + Diphosphate (R01280, EC 6.2.1.3). Catalysed by long-chain-fatty-acid---CoA ligase: FOB82_01435, FOB82_06855, FOB82_07970.
* D-Ribose 5-phosphate <=> 5-Phospho-alpha-D-ribose 1-diphosphate. ATP + D-Ribose 5-phosphate <=> AMP + 5-Phospho-alpha-D-ribose 1-diphosphate (R01049, EC 2.7.6.1). Catalysed by ribose-phosphate pyrophosphokinase: FOB82_02125.
